Citric acid cycle in Salmonella enterica subsp enterica serovar Newport str CVM 19536
Subsystem of AGORA2 Salmonella enterica subsp enterica serovar Newport str CVM 19536, a genome-scale metabolic model of Salmonella enterica subsp enterica serovar Newport str CVM 19536, version 2.01. It holds 23 reactions and 42 genes.

1. aconitase (half-reaction A, Citrate hydro-lyase) (ACONTa), EC 4.2.1.3
   Citrate <=> cis-Aconitate + H2O  (cytosol)
   Genes: SEEN536_RS27270 or ((SEEN536_RS33215 or WP_000099460.1) and SEEN536_RS33215)
   MetaNetX MNXR443

2. aconitase (half-reaction B, Isocitrate hydro-lyase) (ACONTb), EC 4.2.1.3
   cis-Aconitate + H2O <=> Isocitrate  (cytosol)
   Genes: SEEN536_RS27270 or (SEEN536_RS33215 and (SEEN536_RS33215 or WP_000099460.1))
   MetaNetX MNXR30609

3. isocitrate dehydrogenase NAD irreversible (ICDHxi)
   Isocitrate + NAD+ => 2-Oxoglutarate + CO2 + NADH  (cytosol)

4. 2-oxoglutarate dehydrogenase (r0163c), EC 1.2.4.2
   2-Oxoglutarate + H+ + Thiamine diphosphate => 3-Carboxy-1-hydroxypropyl-ThPP + CO2  (cytosol)
   Genes: 859196.3.4236_12.peg or 859196.3.4237_12.peg or 859196.3.4238_11.peg or 859196.3.738_13.peg
   MetaNetX MNXR70375

5. 3-Carboxy-1-hydroxypropyl-ThPP:lipoamide (3CARLPDH), EC 1.2.4.2
   3-Carboxy-1-hydroxypropyl-ThPP + lipoamide <=> S-Succinyldihydrolipoamide + Thiamine diphosphate  (cytosol)
   Genes: 859196.3.4236_12.peg or 859196.3.4237_12.peg or 859196.3.4238_11.peg or 859196.3.738_13.peg
   MetaNetX MNXR79613

6. Isocitrate Dehydrogenase (NADP) (ICDHy), EC 1.1.1.42
   Isocitrate + NADP+ => 2-Oxoglutarate + CO2 + NADPH  (cytosol)
   Genes: 859196.3.2688_7.peg or 859196.3.2744_7.peg

7. Isocitrate lyase (ICL), EC 4.1.3.1
   Isocitrate => glyoxylate + Succinate  (cytosol)
   Genes: 859196.3.3737_41.peg
   MetaNetX MNXR31733

8. succinate dehydrogenase (SUCD1i)
   FAD + Succinate => FADH2 + Fumarate  (cytosol)

9. fumarate reductase (FRD2), EC 1.3.99.1
   Fumarate + Menaquinol 8 => Menaquinone 8 + Succinate  (cytosol)
   Genes: 859196.3.3411_26.peg or 859196.3.3412_24.peg or 859196.3.3414_22.peg
   MetaNetX MNXR26704

10. succinate dehydrogenase (irreversible) (menaquinone8) (SUCDimq)
   Menaquinone 8 + Succinate => Fumarate + Menaquinol 8  (cytosol)
   Genes: 859196.3.4241_33.peg or 859196.3.4242_29.peg

11. fumarate reductase (FRD3), EC 1.3.99.1
   2-Demethylmenaquinol 8 + Fumarate => 2-Demethylmenaquinone 8 + Succinate  (cytosol)
   Genes: 859196.3.3411_26.peg or 859196.3.3412_24.peg or 859196.3.3414_22.peg
   MetaNetX MNXR69006

12. succinate dehydrogenase (irreversible) (SUCDi), EC 1.3.5.2
   Ubiquinone-8 + Succinate => Fumarate + Ubiquinol-8  (cytosol)
   Genes: 859196.3.4241_33.peg or 859196.3.4242_29.peg
   MetaNetX MNXR69008

13. fumarate reductase (FRD7), EC 1.3.99.1
   Fumarate + Ubiquinol-8 => Ubiquinone-8 + Succinate  (cytosol)

14. succinyl-CoA synthetase (ADP-forming) (SUCOAS), EC 6.2.1.5
   ATP + CoA + Succinate <=> ADP + phosphate + Succinyl-CoA  (cytosol)
   Genes: 859196.3.4234_20.peg or 859196.3.4235_21.peg
   MetaNetX MNXR4958

15. succinyl-CoA:enzyme N6-(dihydrolipoyl)lysine S-succinyltransferase, irreversible (r0556ci)
   dihydrolipoamide + Succinyl-CoA => S-Succinyldihydrolipoamide + CoA  (cytosol)
   Genes: 859196.3.4236_12.peg or 859196.3.4237_12.peg or 859196.3.4238_11.peg or 859196.3.738_13.peg

16. Fumarase (FUM), EC 4.2.1.2
   Fumarate + H2O <=> L-malate  (cytosol)
   Genes: 859196.3.1752_34.peg or 859196.3.1753_36.peg or 859196.3.3368_35.peg or 859196.3.3397_36.peg
   Rhea 12463; KEGG R01082; MetaNetX MNXR99705

17. Malate Dehydrogenase (MDH), EC 1.1.1.299, 1.1.1.37
   L-malate + NAD+ <=> H+ + NADH + Oxaloacetate  (cytosol)
   Genes: 859196.3.130_38.peg or 859196.3.1334_38.peg
   Rhea 21435; KEGG R00342; MetaNetX MNXR101439

18. ITP oxaloacetate carboxy lyase adding ITP phosphoenolpyruvate forming, irreversible (OAACLi)
   ITP(3-) + Oxaloacetate => CO2 + IDP(3-) + Phosphoenolpyruvate  (cytosol)
   Genes: SEEN536_RS24920 or WP_031608916.1

19. Oxaloacetate synthase, reversible (OAASr), EC 2.3.3.1, 2.3.3.3, 4.1.3.7
   Citrate + CoA + H+ <=> Acetyl-CoA + H2O + Oxaloacetate  (cytosol)
   Genes: 859196.3.4243.peg
   MetaNetX MNXR1298

20. phosphoenolpyruvate carboxykinase (PPCK), EC 4.1.1.49
   ATP + Oxaloacetate => ADP + CO2 + Phosphoenolpyruvate  (cytosol)
   Genes: SEEN536_RS43240

21. malic enzyme (NAD) (ME1), EC 1.1.1.38
   L-malate + NAD+ => CO2 + NADH + Pyruvate  (cytosol)
   Genes: SEEN536_RS32510 or WP_000450509.1
   MetaNetX MNXR3470

22. Citrate Lyase (CITL), EC 4.1.3.6
   Citrate => Acetate + Oxaloacetate  (cytosol)
   Genes: (SEEN536_RS40095 or SEEN536_RS38810) or (SEEN536_RS40090 or SEEN536_RS38815) or (SEEN536_RS40100 or SEEN536_RS38805)
   Rhea 10763; KEGG R00362; MetaNetX MNXR96731

23. succinate dehyrdogenase (SUCD4), EC 1.3.99.1
   FADH2 + Ubiquinone-8 <=> FAD + Ubiquinol-8  (cytosol)
   Genes: ((SEEN536_RS43675 or SEEN536_RS39795) and (SEEN536_RS39800 or WP_000775561.1 or SEEN536_RS43680)) or SEEN536_RS43690 or SEEN536_RS43685
   MetaNetX MNXR84240